One subsystem of 676.375 (emmamglass/ProbioticsAndWomensHealth), a genome-scale metabolic model of Vibrio fluvialis: 95 reactions and 155 genes.
The model file names no subsystems; reactions are grouped by the subsystem or pathway that their identifiers have in BiGG, VMH, KEGG or MetaCyc, so a group may be only a fragment of its pathway.
The model names genes by KEGG entries, such as rhl:LPU83_pLPU83d0820. These are probably homologs, not this organism's own genes.

reaction | equation | compartment | EC | gene rule | PMID
Adenylate Cyclase, Nucleus | ATP => PPi + cAMP + H+ | cytosol | 4.6.1.1 | rhl:LPU83_pLPU83d0820 or dsf:UWK_00157 or sat:SYN_01428 or rrs:RoseRS_2694 or abac:LuPra_00042 or lep:Lepto7376_4199 or rga:RGR602_CH00817 or oac:Oscil6304_5106 or htq:FRZ44_52790 or doa:AXF15_00100 or sfd:USDA257_c59470 or bof:FQV39_14950 or ter:Tery_3999 or rpon:G3256_12385 or lfs:HFV01_24045 or mets:DK389_24730 or oxy:HCG48_24790 or lcj:NCTC11976_00532 or dwd:DSCW_13720 or arp:NIES39_E02730 or sulr:B649_05835 or sus:Acid_4904 or oxy:HCG48_15465 or dba:Dbac_0632 or laj:A0128_16935 or vfl:AL536_04500 or msl:Msil_1887 or ter:Tery_3412 or rpon:G3256_03585 or pser:ABRG53_0221 or lgt:E4T54_05160 or mic:Mic7113_3924 or dfl:DFE_0830 or bof:FQV39_14725 or vfl:AL536_20755 or lcj:NCTC11976_02266 or aalg:AREALGSMS7_02191 | -
Adenosine 3',5'-Phosphate 5'-Nucleotidohydrolase, Nucleus | H2O + cAMP => AMP + H+ | cytosol | 3.1.4.17, 3.1.4.53 | ccoh:SAMEA4530647_0482 or vfl:AL536_08115 | -
Guanylate Cyclase, Nucleus | GTP => cGMP + PPi + H+ | cytosol | 4.6.1.1, 4.6.1.2 | rhl:LPU83_pLPU83d0820 or dsf:UWK_00157 or sat:SYN_01428 or rrs:RoseRS_2694 or abac:LuPra_00042 or lep:Lepto7376_4199 or rga:RGR602_CH00817 or oac:Oscil6304_5106 or htq:FRZ44_52790 or doa:AXF15_00100 or sfd:USDA257_c59470 or bof:FQV39_14950 or ter:Tery_3999 or rpon:G3256_12385 or lfs:HFV01_24045 or mets:DK389_24730 or oxy:HCG48_24790 or lcj:NCTC11976_00532 or dwd:DSCW_13720 or arp:NIES39_E02730 or sulr:B649_05835 or sus:Acid_4904 or oxy:HCG48_15465 or dba:Dbac_0632 or laj:A0128_16935 or vfl:AL536_04500 or msl:Msil_1887 or ter:Tery_3412 or rpon:G3256_03585 or pser:ABRG53_0221 or lgt:E4T54_05160 or mic:Mic7113_3924 or dfl:DFE_0830 or bof:FQV39_14725 or vfl:AL536_20755 or lcj:NCTC11976_02266 or aalg:AREALGSMS7_02191 | -
5'-Nucleotidase | H2O + AMP => Adenosine + Phosphate | cytosol | 3.1.3.5 | vfl:AL536_04880 or bana:BARAN1_0251 or vfl:AL536_18150 or vfl:AL536_03135 or cez:CBP52_03535 or gee:GM3708_2048 or vfl:AL536_09620 or mdv:C5Q96_06450 or vfl:AL536_03745 | -
Adenosine Deaminase | H2O + H+ + Adenosine <=> NH3 + Inosine | cytosol | 3.5.4.4 | ocd:FHY55_05095 or vfl:AL536_21185 | -
5'-AMP nucleotidase | IMP + H2O <=> Inosine + Phosphate | cytosol | 3.1.3.5, 3.1.3.99 | vfl:AL536_04880 or bana:BARAN1_0251 or vfl:AL536_18150 or vfl:AL536_03135 or cez:CBP52_03535 or gee:GM3708_2048 or vfl:AL536_09620 or mdv:C5Q96_06450 or vfl:AL536_03745 | -
Inosine Kinase | ATP + Inosine <=> ADP + H+ + IMP | cytosol | 2.7.1.73 | vfl:AL536_11970 or vfl:AL536_01880 | -
IMP dehydrogenase | H2O + NAD + IMP <=> NADH + H+ + XMP | cytosol | 1.1.1.205 | vfl:AL536_17060 or pmx:PERMA_0224 or ptq:P700755_002655 or mvu:Metvu_1243 or dej:AWY79_15150 | -
Xanthosine 5'-Phosphate Phosphohydrolase | XMP + H2O => Xanthosine + Phosphate | cytosol | 3.1.3.5 | vfl:AL536_04880 or bana:BARAN1_0251 or vfl:AL536_18150 or vfl:AL536_03135 or cez:CBP52_03535 or gee:GM3708_2048 or vfl:AL536_09620 or mdv:C5Q96_06450 or vfl:AL536_03745 | -
Gmp Synthetase | ATP + NH3 + XMP => PPi + AMP + 3 H+ + GMP | cytosol | 6.3.4.1, 6.3.5.2 | vfl:AL536_05130 or vfl:AL536_17055 | -
5'-AMP nucleotidase | GMP + H2O <=> Guanosine + Phosphate | cytosol | 3.1.3.5 | vfl:AL536_04880 or bana:BARAN1_0251 or vfl:AL536_18150 or vfl:AL536_03135 or cez:CBP52_03535 or gee:GM3708_2048 or vfl:AL536_09620 or mdv:C5Q96_06450 or vfl:AL536_03745 | -
ATP:guanosine 5'-phosphotransferase | ATP + Guanosine <=> ADP + H+ + GMP | cytosol | 2.7.1.73 | vfl:AL536_11970 or vfl:AL536_01880 | -
Inosine-5'-Phosphate:Nadp+ Oxidoreductase (Aminating) | NADPH + 2 H+ + GMP => NADP + NH3 + IMP | cytosol | 1.6.6.8, 1.7.1.7 | vfl:AL536_06260 | -
ADENYLOSUCCINATE-SYNTHASE-RXN | GTP + L-Aspartate + IMP => Adenylosuccinate + Phosphate + GDP + 2 H+ | cytosol | 6.3.4.4 | vfl:AL536_04700 or vfl:AL536_21960 | -
6-N-(1,2-dicarboxyethyl)AMP AMP-lyase | Adenylosuccinate <=> AMP + Fumarate | cytosol | 4.3.2.2 | psts:E05_36400 or vfl:AL536_11955 | -
6-N-(1,2-Dicarboxyethyl)Amp Amp-Lyase | SAICAR <=> Fumarate + AICAR | cytosol | 4.3.2.2 | psts:E05_36400 or vfl:AL536_11955 | -
10-Formyltetrahydrofolate:5'-phosphoribosyl-5-amino-4- | 10-Formyltetrahydrofolate + AICAR <=> FAICAR + Tetrahydrofolate | cytosol | 2.1.2.3 | vfl:AL536_19480 | -
Phosphoribosylglycinamide Formyltransferase | 10-Formyltetrahydrofolate + GAR <=> H+ + Tetrahydrofolate + N-Formyl-GAR | cytosol | 2.1.2.2 | vfl:AL536_14370 or vfl:AL536_09285 | -
Phosphoribosylformylglycinamidine Synthase | H2O + ATP + L-Glutamine + N-Formyl-GAR => ADP + Phosphate + L-Glutamate + H+ + 5'-Phosphoribosylformylglycinamidine | cytosol | 6.3.5.3 | vfl:AL536_16710 or hco:LOKO_01542 | -
Phosphoribosylformylglycinamidine Cyclo-Ligase | 5'-Phosphoribosylformylglycinamidine + ATP <=> AIR + ADP + Phosphate + H+ | cytosol | 6.3.3.1 | vfl:AL536_09290 | -
5-Amino-1-(5-Phospho-D-Ribosyl)Imidazole:Carbon-Dioxide Ligase (Adp-Forming) | ATP + H2CO3 + AIR => 5-phosphoribosyl-5-carboxyaminoimidazole + ADP + Phosphate + 2 H+ | cytosol | 6.3.4.18 | vfl:AL536_20075 | -
IMP 1,2-hydrolase (decyclizing) | FAICAR => H2O + IMP | cytosol | 2.1.2.3, 3.5.4.10 | vfl:AL536_19480 | -
Guanylate Kinase | ATP + H+ + GMP <=> ADP + GDP | cytosol | 2.7.4.8 | vfl:AL536_21430 | -
GMP synthase | H2O + ATP + L-Glutamine + XMP => PPi + AMP + L-Glutamate + 3 H+ + GMP | cytosol | 6.3.5.2 | vfl:AL536_05130 or vfl:AL536_17055 | -
Purine Nucleoside Phosphorylase | Phosphate + Adenosine <=> Adenine + Ribose 1-phosphate | cytosol | 2.4.2.1 | vfl:AL536_00815 or vfl:AL536_17585 or vfl:AL536_07180 or apv:Apar_0977 | -
Adenine aminohydrolase | Adenine + H2O + H+ <=> HYXN + NH3 | cytosol | 3.5.4.2 | vfl:AL536_17410 or bcn:Bcen_0541 or acin:CBP34_04590 | -
Inosine:Phosphate Alpha-D-Ribosyltransferase | HYXN + Ribose 1-phosphate => Phosphate + Inosine | cytosol | 2.4.2.1, 2.4.2.15 | vfl:AL536_00815 or vfl:AL536_17585 or vfl:AL536_07180 or apv:Apar_0977 | -
Hypoxanthine:Nad+ Oxidoreductase | H2O + NAD + HYXN <=> NADH + H+ + XAN | cytosol | 1.17.1.4 | vfl:AL536_03575 or vfl:AL536_03570 or bcl:ABC3743 or bsu:BSU32510 | -
Xanthosine:Orthophosphate Ribosyltransferase | XAN + Ribose 1-phosphate => Phosphate + Xanthosine | cytosol | 2.4.2.-, 2.4.2.1 | vfl:AL536_00815 or vfl:AL536_06620 or vfl:AL536_17585 or vfl:AL536_07180 or apv:Apar_0977 | -
Xanthine Dehydrogenase | H2O + NAD + XAN <=> Urate + NADH + H+ | cytosol | 1.1.1.204, 1.17.1.4 | vfl:AL536_03575 or vfl:AL536_03570 or bcl:ABC3743 or bsu:BSU32510 | -
Urate,Nadh:Oxygen Oxidoreductase (5-Hydroxyisourate Forming) | NADH + O2 + H+ + Urate => H2O + NAD + 5-Hydroxyisourate | cytosol | 1.14.13.113 | kgy:EHF36_08190 | -
Hydroxyisourate Hydrolase | 5-Hydroxyisourate + H2O <=> 5-Hydroxy-2-oxo-4-ureido-2,5-dihydro-1H-imidazole-5-carboxylate + H+ | cytosol | 3.5.2.17 | vfl:AL536_03555 | -
Allantoin Synthetase | H+ + 5-Hydroxy-2-oxo-4-ureido-2,5-dihydro-1H-imidazole-5-carboxylate => Allantoin + CO2 | cytosol | 4.1.1.- | vfl:AL536_03560 | -
(S)(+)-Allantoin racemase | Allantoin <=> (R)-Allantoin | cytosol | 5.1.99.3 | vfl:AL536_03475 | -
Xmp:Pyrophosphate Phosphoribosyltransferase | PRPP + XAN => PPi + H+ + XMP | cytosol | 2.4.2.22, 2.4.2.8 | vfl:AL536_09050 or vfl:AL536_08225 or vfl:AL536_04795 | -
Deoxyinosine:orthophosphate ribosyltransferase | HYXN + deoxyribose-1-phosphate => Phosphate + Deoxyinosine | cytosol | 2.4.2.1, 2.4.2.4 | vfl:AL536_17585 or vfl:AL536_07180 or apv:Apar_0977 | -
Deoxyadenosine Aminohydrolase | H2O + H+ + Deoxyadenosine <=> Deoxyinosine + NH3 | cytosol | 3.5.4.4 | ocd:FHY55_05095 or vfl:AL536_21185 | -
Hypoxanthine Phosphoribosyltransferase | PRPP + HYXN => PPi + H+ + IMP | cytosol | 2.4.2.8 | vfl:AL536_08225 or vfl:AL536_04795 | -
ADENPRIBOSYLTRAN-RXN | PRPP + Adenine => PPi + AMP + H+ | cytosol | 2.4.2.7, 2.4.2.8 | vfl:AL536_15855 or syf:Synpcc7942_2454 or vfl:AL536_08225 or vfl:AL536_04795 | -
Deoxyadenosine:orthophosphate ribosyltransferase | Adenine + deoxyribose-1-phosphate => Phosphate + Deoxyadenosine | cytosol | 2.4.2.1 | vfl:AL536_17585 or vfl:AL536_07180 or apv:Apar_0977 | -
Amp Phosphoribohydrolase | H2O + AMP <=> alpha-D-Ribose 5-phosphate + Adenine | cytosol | 3.2.2.4 | vfl:AL536_16580 | -
Purine Nucleoside Phosphorylase | Guanine + Ribose 1-phosphate => Phosphate + Guanosine | cytosol | 2.4.2.1, 2.4.2.15 | vfl:AL536_00815 or vfl:AL536_17585 or vfl:AL536_07180 or apv:Apar_0977 | -
2'-Deoxyadenosine 5'-monophosphate phosphohydrolase | dAMP + H2O => Deoxyadenosine + Phosphate | cytosol | 3.1.3.5 | vfl:AL536_04880 or bana:BARAN1_0251 or vfl:AL536_18150 or vfl:AL536_03135 or cez:CBP52_03535 or gee:GM3708_2048 or vfl:AL536_09620 or mdv:C5Q96_06450 or vfl:AL536_03745 or vfl:AL536_10645 | -
3.6.4.9-RXN | H2O + ATP => ADP + Phosphate + H+ | cytosol | 3.6.1.15, 3.6.1.3, 3.6.1.5 | smi:BN406_04081 or asan:AWM72_03570 or vfl:AL536_08030 or vfl:AL536_09330 or saci:Sinac_7086 or vfl:AL536_13485 or gps:C427_1952 | -
Glutamine Ribosylpyrophosphate 5-Phosphate Amidotransferase | H2O + L-Glutamine + PRPP => 5-Phosphoribosylamine + PPi + L-Glutamate + H+ | cytosol | 2.4.2.14 | vfl:AL536_16170 or mpi:Mpet_2658 | -
Phosphoribosylglycinamide Synthetase | ATP + Glycine + 5-Phosphoribosylamine => ADP + Phosphate + H+ + GAR | cytosol | 6.3.4.13 | mtw:CQW49_04980 or vfl:AL536_19485 | -
GTP diphosphohydrolase (diphosphate-forming) | H2O + GTP => PPi + 2 H+ + GMP | cytosol | 3.6.1.19, 3.6.1.8 | vfl:AL536_18480 or pbq:C3V37_07720 or vfl:AL536_08030 or tma:TM0360 or gct:GC56T3_0826 | -
Guanine Deaminase | Guanine + H2O + H+ => XAN + NH3 | cytosol | 3.5.4.3 | bse:Bsel_0248 or vfl:AL536_03550 | -
Gtp Diphosphokinase | ATP + GTP <=> AMP + 2 H+ + Guanosine 5'-triphosphate,3'-diphosphate | cytosol | 2.7.6.5 | jli:EXU32_16475 or vfl:AL536_21420 or vfl:AL536_08025 or vfl:AL536_21105 | -
Guanosine-5'-Triphosphate,3'-Diphosphate Pyrophosphatase | Guanosine 5'-triphosphate,3'-diphosphate + H2O => Guanosine 3',5'-bis(diphosphate) + Phosphate + H+ | cytosol | 3.6.1.11, 3.6.1.40 | cthi:THC_1650 or vfl:AL536_17265 or vfl:AL536_19410 or tid:Thein_0147 | -
Guanosine-3',5'-bis(diphosphate) 3'-pyrophosphohydrolase | H2O + Guanosine 3',5'-bis(diphosphate) => PPi + GDP | cytosol | 3.1.7.2 | vfl:AL536_21420 | -
2'-Deoxyguanosine 5'-diphosphate:oxidized-thioredoxin | GDP + trdrd <=> dGDP + H2O + trdox | cytosol | 1.17.4.1 | vfl:AL536_12725 or vfl:AL536_12720 or amt:Amet_4520 | -
dATP:pyruvate O2-phosphotransferase | Phosphoenolpyruvate + H+ + dGDP <=> Pyruvate + dGTP | cytosol | 2.7.1.40 | vfl:AL536_18340 or vfl:AL536_10555 or vfl:AL536_02860 | -
GTP:pyruvate 2-O-phosphotransferase | GDP + Phosphoenolpyruvate + H+ <=> Pyruvate + GTP | cytosol | 2.7.1.40 | vfl:AL536_18340 or vfl:AL536_10555 or vfl:AL536_02860 | -
dATP:pyruvate 2-O-phosphotransferase | Phosphoenolpyruvate + H+ + dADP <=> dATP + Pyruvate | cytosol | 2.7.1.40 | vfl:AL536_18340 or vfl:AL536_10555 or vfl:AL536_02860 | -
Dadp Phosphotransferase | ATP + dADP <=> ADP + dATP | cytosol | 2.7.4.6 | vfl:AL536_17115 | -
2'-Deoxyguanosine 5'-triphosphate diphosphohydrolase | dGTP + H2O => PPi + 2 H+ + dGMP | cytosol | 3.6.1.-, 3.6.1.19 | vfl:AL536_18480 or pbq:C3V37_07720 or tma:TM0360 or gct:GC56T3_0826 | -
2'-Deoxyguanosine 5'-monophosphate phosphohydrolase | dGMP + H2O => Deoxyguanosine + Phosphate | cytosol | 3.1.3.5 | vfl:AL536_04880 or bana:BARAN1_0251 or vfl:AL536_18150 or vfl:AL536_03135 or cez:CBP52_03535 or gee:GM3708_2048 or vfl:AL536_09620 or mdv:C5Q96_06450 or vfl:AL536_03745 or vfl:AL536_10645 | -
dGTP triphosphohydrolase | H2O + dGTP <=> Deoxyguanosine + H+ + Triphosphate | cytosol | 3.1.5.1 | vfl:AL536_10640 | -
ATP:deoxyguanosine 5'-phosphotransferase | ATP + Deoxyguanosine <=> ADP + H+ + dGMP | cytosol | 2.7.1.113 | rter:IDM49_03820 | -
Dgmp Phosphotransferase | ATP + H+ + dGMP <=> ADP + dGDP | cytosol | 2.7.4.12, 2.7.4.8 | vfl:AL536_21430 | -
Dgdp Phosphotransferase | ATP + dGDP <=> ADP + dGTP | cytosol | 2.7.4.6 | vfl:AL536_17115 | -
2'-Deoxyadenosine 5'-diphosphate:oxidized-thioredoxin | ADP + trdrd <=> dADP + H2O + trdox | cytosol | 1.17.4.1 | vfl:AL536_12725 or vfl:AL536_12720 or amt:Amet_4520 | -
Atp:Damp Phosphotransferase | ATP + H+ + dAMP <=> ADP + dADP | cytosol | 2.7.4.11, 2.7.4.3 | vfl:AL536_16250 | -
Sulfate Adenylyltransferase | APS + PPi => Sulfate + ATP | cytosol | 2.7.7.4 | slac:SKTS_36270 or pmob:HG718_01310 or sno:Snov_3279 or vfl:AL536_22170 or run:DR864_19455 or gbm:Gbem_1629 or vfl:AL536_22175 or rpc:RPC_4017 or lug:FPZ22_04235 or gfe:Gferi_06085 | -
P1,P4-Bis(5'-nucleosyl)-tetraphosphate nucleotidohydrolase | XppppX + H2O => H+ + XMP + XTP | cytosol | 3.6.1.17 | pyr:P186_0995 | -
XTP pyrophosphohydrolase | XTP + H2O => PPi + 2 H+ + XMP | cytosol | 3.6.1.-, 3.6.1.19, 3.6.1.66 | vfl:AL536_18480 or pbq:C3V37_07720 or tma:TM0360 or gct:GC56T3_0826 | -
Bis(5'-Nucleosyl)-Tetraphosphatase (Asymmetrical) | GppppG + H2O => GTP + H+ + GMP | cytosol | 3.6.1.17 | pyr:P186_0995 | -
5-carboxyamino-1-(5-phospho-D-ribosyl)imidazole carboxymutase | 5'-Phosphoribosyl-4-carboxy-5-aminoimidazole => 5-phosphoribosyl-5-carboxyaminoimidazole + H+ | cytosol | 5.4.99.18 | vfl:AL536_20070 | -
Adenylokinase | ATP + AMP + H+ <=> 2 ADP | cytosol | 2.7.4.3 | vfl:AL536_16250 | -
APS:ATP adenylyltransferase | ATP + APS => Sulfate + H+ + AppppA | cytosol | 2.7.7.53 | pho:PH1001 | -
Bis(5'-Nucleosyl)-Tetraphosphatase (Symmetrical) | AppppA + H2O <=> 2 ADP | cytosol | 3.6.1.41 | vfl:AL536_18600 | -
P1,P4-Bis(5'-Adenosyl)-Tetraphosphate Adenylohydrolase | H2O + AppppA <=> ATP + AMP + H+ | cytosol | 3.6.1.17, 3.6.1.61 | pyr:P186_0995 or tsc:TSC_c24030 | -
ADP:ATP adenylyltransferase | ATP + ADP => Phosphate + H+ + AppppA | cytosol | 2.7.7.53 | pho:PH1001 | -
Adp-Ribose Pyrophosphatase | ADPribose + H2O => AMP + 2 H+ + ribose-5-phosphate | cytosol | 3.6.1.-, 3.6.1.13, 3.6.1.21 | vfl:AL536_02015 or vfl:AL536_21330 or vfl:AL536_08105 | -
Diphosphate 5-Phospho-Alpha-D-Ribosyltransferase | PRPP + Guanine => PPi + H+ + GMP | cytosol | 2.4.2.22, 2.4.2.7, 2.4.2.8 | vfl:AL536_15855 or vfl:AL536_09050 or syf:Synpcc7942_2454 or vfl:AL536_08225 or vfl:AL536_04795 | -
1-(5'-Phosphoribosyl)-5-Amino-4-Imidazolecarboxamide:Pyrophosphate Phosphoribosyltransferase | 5-Amino-4-imidazolecarboxyamide + PRPP => AICAR + PPi + H+ | cytosol | 2.4.2.7 | vfl:AL536_15855 or syf:Synpcc7942_2454 | -
Adenylylsulfate Kinase | ATP + APS <=> 3-phosphoadenylylsulfate + ADP + H+ | cytosol | 2.7.1.25 | pmob:HG718_01310 or sno:Snov_3279 or rpc:RPC_4017 or lug:FPZ22_04235 or gfe:Gferi_06085 or vfl:AL536_22185 | -
ATP:IDP phosphotransferase | ATP + IDP <=> ADP + ITP | cytosol | 2.7.4.6 | vfl:AL536_17115 | -
Inosine 5'-triphosphate pyrophosphohydrolase | ITP + H2O => PPi + 2 H+ + IMP | cytosol | 3.6.1.-, 3.6.1.19, 3.6.1.8 | vfl:AL536_18480 or pbq:C3V37_07720 or vfl:AL536_08030 or tma:TM0360 or gct:GC56T3_0826 | -
ATP:ADP phosphatransferase | => | several | - | vfl:AL536_17115 | - Closed in the default model.
Gdp Phosphotransferase | ATP + GDP <=> ADP + GTP | cytosol | 2.7.4.6 | vfl:AL536_17115 | -
Atp:Didp Phosphotransferase | dIDP + ATP <=> dITP + ADP | cytosol | 2.7.4.6 | vfl:AL536_17115 | -
2'-Deoxyinosine-5'-triphosphate pyrophosphohydrolase | dITP + H2O => dIMP + PPi + 2 H+ | cytosol | 3.6.1.-, 3.6.1.19 | vfl:AL536_18480 or pbq:C3V37_07720 or tma:TM0360 or gct:GC56T3_0826 | -
Allantoinase | (S)-(+)-allantoin + H2O => Allantoate + H+ | cytosol | 3.5.2.5 | vna:PN96_06330 | -
Allantoate deiminase | H2O + 2 H+ + Allantoate <=> Ureidoglycine + CO2 + NH3 | cytosol | 3.5.3.9 | vfl:AL536_03535 | -
Bis(5'-Adenosyl)-Triphosphatase | ApppA + H2O => ADP + AMP + H+ | cytosol | 3.6.1.29 | kba:A0U89_01885 | -
ATP Pyrophosphatase | H2O + ATP => PPi + AMP + 2 H+ | cytosol | 3.6.1.8 | vfl:AL536_08030 | -
2',3'-Cyclic GMP 3'-nucleotidohydrolase | 2',3'-Cyclic GMP + H2O <=> Gp + H+ | cytosol | 3.1.4.16 | gee:GM3708_2048 or vfl:AL536_22160 | -
3'-nucleotidase (GMP) | H2O + Gp => Phosphate + Guanosine | cytosol | 3.1.3.6 | gee:GM3708_2048 or vfl:AL536_22160 | -
2',3'-Cyclic AMP 3'-nucleotidohydrolase | 2',3'-Cyclic AMP + H2O <=> 3'-AMP + H+ | cytosol | 3.1.4.16 | gee:GM3708_2048 or vfl:AL536_22160 | -
3'-Adenosine monophosphate phosphohydrolase | H2O + 3'-AMP => Phosphate + Adenosine | cytosol | 3.1.3.6 | gee:GM3708_2048 or vfl:AL536_22160 | -
Deoxyguanosine:orthophosphate ribosyltransferase | Guanine + deoxyribose-1-phosphate => Phosphate + Deoxyguanosine | cytosol | 2.4.2.1, 2.4.2.4 | vfl:AL536_17585 or vfl:AL536_07180 or apv:Apar_0977 | -
ATP:carbamate phosphotransferase | ADP + 2 H+ + Carbamoylphosphate => ATP + CO2 + NH3 | cytosol | 2.7.2.2 | vfl:AL536_21485 | -
Phosphoribosylaminoimidazole-Succinocarboxamide Synthetase | ATP + L-Aspartate + 5'-Phosphoribosyl-4-carboxy-5-aminoimidazole => ADP + Phosphate + 2 H+ + SAICAR | cytosol | 6.3.2.6 | vfl:AL536_14570 | -

Genes: rhl:LPU83_pLPU83d0820, dsf:UWK_00157, sat:SYN_01428, rrs:RoseRS_2694, abac:LuPra_00042, lep:Lepto7376_4199, rga:RGR602_CH00817, oac:Oscil6304_5106, htq:FRZ44_52790, doa:AXF15_00100, sfd:USDA257_c59470, bof:FQV39_14950, ter:Tery_3999, rpon:G3256_12385, lfs:HFV01_24045, mets:DK389_24730, oxy:HCG48_24790, lcj:NCTC11976_00532, dwd:DSCW_13720, arp:NIES39_E02730, sulr:B649_05835, sus:Acid_4904, oxy:HCG48_15465, dba:Dbac_0632, laj:A0128_16935, vfl:AL536_04500, msl:Msil_1887, ter:Tery_3412, rpon:G3256_03585, pser:ABRG53_0221, lgt:E4T54_05160, mic:Mic7113_3924, dfl:DFE_0830, bof:FQV39_14725, vfl:AL536_20755, lcj:NCTC11976_02266, aalg:AREALGSMS7_02191, cthi:THC_1650, vfl:AL536_17265, vfl:AL536_19410, tid:Thein_0147, vfl:AL536_04880, bana:BARAN1_0251, vfl:AL536_18150, vfl:AL536_03135, cez:CBP52_03535, gee:GM3708_2048, vfl:AL536_09620, mdv:C5Q96_06450, vfl:AL536_03745, vfl:AL536_10645, vfl:AL536_18600, smi:BN406_04081, asan:AWM72_03570, vfl:AL536_08030, vfl:AL536_09330, saci:Sinac_7086, vfl:AL536_13485, gps:C427_1952, vfl:AL536_09290, vfl:AL536_16170, mpi:Mpet_2658, vfl:AL536_18480, pbq:C3V37_07720, tma:TM0360, gct:GC56T3_0826, bse:Bsel_0248, vfl:AL536_03550, jli:EXU32_16475, vfl:AL536_21420, vfl:AL536_08025, vfl:AL536_21105, vfl:AL536_12725, vfl:AL536_12720, amt:Amet_4520, ocd:FHY55_05095, vfl:AL536_21185, vfl:AL536_17060, pmx:PERMA_0224, ptq:P700755_002655, mvu:Metvu_1243, dej:AWY79_15150, vfl:AL536_14370, vfl:AL536_09285, vfl:AL536_03555, ccoh:SAMEA4530647_0482, vfl:AL536_08115, vfl:AL536_11970, vfl:AL536_01880, slac:SKTS_36270, pmob:HG718_01310, sno:Snov_3279, vfl:AL536_22170, run:DR864_19455, gbm:Gbem_1629, vfl:AL536_22175, rpc:RPC_4017, lug:FPZ22_04235, gfe:Gferi_06085, pyr:P186_0995, tsc:TSC_c24030, vfl:AL536_17410, bcn:Bcen_0541, acin:CBP34_04590, vfl:AL536_20070, vfl:AL536_18340, vfl:AL536_10555, vfl:AL536_02860, vfl:AL536_16710, hco:LOKO_01542, vfl:AL536_00815, vfl:AL536_17585, vfl:AL536_07180, apv:Apar_0977, vfl:AL536_06620, vfl:AL536_16250, pho:PH1001, vfl:AL536_02015, vfl:AL536_21330, vfl:AL536_08105, vfl:AL536_15855, syf:Synpcc7942_2454, vfl:AL536_08225, vfl:AL536_04795, vfl:AL536_09050, vfl:AL536_03575, vfl:AL536_03570, bcl:ABC3743, bsu:BSU32510, vfl:AL536_22185, vfl:AL536_17115, vna:PN96_06330, vfl:AL536_04700, vfl:AL536_21960, kba:A0U89_01885, mtw:CQW49_04980, vfl:AL536_19485, vfl:AL536_05130, vfl:AL536_17055, vfl:AL536_22160, kgy:EHF36_08190, vfl:AL536_10640, vfl:AL536_19480, psts:E05_36400, vfl:AL536_11955, vfl:AL536_16580, vfl:AL536_21485, rter:IDM49_03820, vfl:AL536_14570, vfl:AL536_03535, vfl:AL536_20075, vfl:AL536_06260, vfl:AL536_03560, vfl:AL536_03475, vfl:AL536_21430

Subsystem: Purine metabolism